Cysteine Metabolism in Saccharomyces cerevisiae S288C
Subsystem of Results_151012_ethanol_0.25_iMM904_NADcorrected_1127_FTHFLm_YPEtoh_g_m_n_c (tlawrence3/Tasmanian-Devil), a genome-scale metabolic model of Saccharomyces cerevisiae S288C. It holds 5 reactions and 7 genes.
The model file names no subsystems; reactions are grouped by the subsystem or pathway that their identifiers have in BiGG, VMH, KEGG or MetaCyc, so a group may be only a fragment of its pathway.

- O Acetyl L serine → Acetate + L_Cysteine in the cytosol. Cysteine synthase (EC 2.5.1.47, 2.5.1.65), encoded by MCY1.
- AMP ⇌ Adenosine 5 phosphosulfate in the cytosol. Sulfate adenylyltransferase  ADP (EC 2.7.7.5), encoded by APA1.
- Adenosine 5 phosphosulfate → 3 Phosphoadenylyl sulfate in the cytosol. Adenylyl-sulfate kinase (EC 2.7.1.25), encoded by MET14.
- 3 Phosphoadenylyl sulfate + Reduced_thioredoxin → Adenosine 3 5 bisphosphate + Oxidized_thioredoxin in the cytosol. Phosphoadenylyl-sulfate reductase (thioredoxin) (EC 1.8.4.8), encoded by (MET16 and TRX1) or (MET16 and TRX2).
- Adenosine 3 5 bisphosphate → AMP in the cytosol. 3',5'-bisphosphate nucleotidase (EC 3.1.3.7, 3.1.3.97), encoded by MET22.

Genes: MET14, MET22, MCY1, MET16, TRX1, TRX2, APA1